# Metabolic pathways - Micromonospora endophytica (part 1 of 8)
KEGG pathway meno01100
Organism: Micromonospora endophytica (Prokaryotes > Bacteria > Actinomycetota > Micromonospora)
Genes are placed on KEGG's reference pathway by orthology. The organism may not use every step.
Only part of this genome's gene assignments is listed here.
Class: Pathway map

Citrate cycle (TCA cycle, Krebs cycle) (module M00009, complete in this genome):
Step 1: Acetyl-CoA + Oxaloacetate <=> Citrate. Citrate + CoA <=> Acetyl-CoA + H2O + Oxaloacetate (R00351, EC 2.3.3.1). Catalysed by citrate synthase: gltA (Jiend_00500), Jiend_23200.
Step 2: Citrate <=> Isocitrate. Citrate <=> cis-Aconitate + H2O (R01325, EC 4.2.1.3). Catalysed by aconitate hydratase: acnA (Jiend_47960). Then: Isocitrate <=> cis-Aconitate + H2O (R01900, EC 4.2.1.3). Catalysed by aconitate hydratase: acnA. Alternatively: Citrate <=> Isocitrate (R01324, EC 4.2.1.3). Catalysed by aconitate hydratase: acnA.
Step 3: Isocitrate <=> 2-Oxoglutarate. Isocitrate + NADP+ <=> Oxalosuccinate + NADPH + H+ (R01899, EC 1.1.1.42). Catalysed by isocitrate dehydrogenase: icd (Jiend_37210). Then: Oxalosuccinate <=> 2-Oxoglutarate + CO2 (R00268, EC 1.1.1.42). Catalysed by isocitrate dehydrogenase: icd. Alternatively: Isocitrate + NADP+ <=> 2-Oxoglutarate + CO2 + NADPH + H+ (R00267, EC 1.1.1.42). Catalysed by isocitrate dehydrogenase: icd.
Step 4: 2-Oxoglutarate + Enzyme N6-(lipoyl)lysine => [Dihydrolipoyllysine-residue succinyltransferase] S-succinyldihydrolipoyllysine. 2-Oxoglutarate + Thiamin diphosphate <=> 3-Carboxy-1-hydroxypropyl-ThPP + CO2 (R00621, EC 1.2.4.2). Catalysed by multifunctional 2-oxoglutarate metabolism enzyme: kgd (Jiend_38860). Then: 3-Carboxy-1-hydroxypropyl-ThPP + Enzyme N6-(lipoyl)lysine <=> [Dihydrolipoyllysine-residue succinyltransferase] S-succinyldihydrolipoyllysine + Thiamin diphosphate (R03316, EC 1.2.4.2). Catalysed by multifunctional 2-oxoglutarate metabolism enzyme: kgd. Alternatively: 2-Oxoglutarate + Enzyme N6-(lipoyl)lysine <=> [Dihydrolipoyllysine-residue succinyltransferase] S-succinyldihydrolipoyllysine + CO2 (R01700, EC 1.2.4.2). Catalysed by multifunctional 2-oxoglutarate metabolism enzyme: kgd.
Step 5: [Dihydrolipoyllysine-residue succinyltransferase] S-succinyldihydrolipoyllysine => Succinyl-CoA + Enzyme N6-(dihydrolipoyl)lysine. Succinyl-CoA + Enzyme N6-(dihydrolipoyl)lysine <=> CoA + [Dihydrolipoyllysine-residue succinyltransferase] S-succinyldihydrolipoyllysine (R02570, EC 2.3.1.61). Catalysed by multifunctional 2-oxoglutarate metabolism enzyme: kgd.
Step 6: Enzyme N6-(dihydrolipoyl)lysine <=> Enzyme N6-(lipoyl)lysine. Enzyme N6-(dihydrolipoyl)lysine + NAD+ <=> Enzyme N6-(lipoyl)lysine + NADH + H+ (R07618, EC 1.8.1.4). Catalysed by dihydrolipoyl dehydrogenase: pdhD_2 (Jiend_44710).
  Alternative to steps 4-5: 2-Oxoglutarate <=> Succinyl-CoA. 2 Reduced ferredoxin + Succinyl-CoA + CO2 + 2 H+ <=> 2 Oxidized ferredoxin + 2-Oxoglutarate + CoA (R01197, EC 1.2.7.11, 1.2.7.3). Catalysed by 2-oxoglutarate/2-oxoacid ferredoxin oxidoreductase subunit alpha: Jiend_21880; 2-oxoglutarate/2-oxoacid ferredoxin oxidoreductase subunit beta: Jiend_21890.
Step 7: Succinyl-CoA <=> Succinate. ATP + Succinate + CoA <=> ADP + Orthophosphate + Succinyl-CoA (R00405, EC 6.2.1.5). Catalysed by succinyl-CoA synthetase alpha subunit: Jiend_37100; succinyl-CoA synthetase beta subunit: sucC1 (Jiend_37090).
Step 8: Succinate <=> Fumarate. Quinone + Succinate <=> Hydroquinone + Fumarate (R02164, EC 1.3.5.1). Catalysed by succinate dehydrogenase flavoprotein subunit: sdhA_1 (Jiend_08380), sdhA_2 (Jiend_37860); succinate dehydrogenase iron-sulfur subunit: sdhB (Jiend_08390), Jiend_37850; succinate dehydrogenase cytochrome b subunit: sdhC (Jiend_08370).
Step 9: Fumarate <=> (S)-Malate. (S)-Malate <=> Fumarate + H2O (R01082, EC 4.2.1.2). Catalysed by fumarate hydratase, class I: Jiend_33220; fumarate hydratase, class II: fumC (Jiend_33240).
Step 10: (S)-Malate <=> Oxaloacetate. (S)-Malate + NAD+ <=> Oxaloacetate + NADH + H+ (R00342, EC 1.1.1.37). Catalysed by malate dehydrogenase: Jiend_37180.

Pentose phosphate pathway (Pentose phosphate cycle) (module M00004, complete in this genome):
Step 1: beta-D-Glucose 6-phosphate <=> D-Glucono-1,5-lactone 6-phosphate. beta-D-Glucose 6-phosphate + NADP+ <=> D-Glucono-1,5-lactone 6-phosphate + NADPH + H+ (R02736, EC 1.1.1.363, 1.1.1.49). Catalysed by glucose-6-phosphate 1-dehydrogenase: zwf_1 (Jiend_02250), zwf_2 (Jiend_47450). Alternatively: beta-D-Glucose 6-phosphate + NAD+ <=> D-Glucono-1,5-lactone 6-phosphate + NADH + H+ (R10907, EC 1.1.1.363). Catalysed by glucose-6-phosphate 1-dehydrogenase: zwf_1, zwf_2.
Step 2: D-Glucono-1,5-lactone 6-phosphate <=> 6-Phospho-D-gluconate. D-Glucono-1,5-lactone 6-phosphate + H2O <=> 6-Phospho-D-gluconate (R02035, EC 3.1.1.31). Catalysed by 6-phosphogluconolactonase: pgl (Jiend_47430); 6-phosphogluconolactonase: Jiend_40090.
Step 3: 6-Phospho-D-gluconate <=> D-Ribulose 5-phosphate. 6-Phospho-D-gluconate + NADP+ <=> D-Ribulose 5-phosphate + CO2 + NADPH + H+ (R01528, EC 1.1.1.44). Catalysed by 6-phosphogluconate dehydrogenase: gnD (Jiend_28380), gnd (Jiend_42360). Alternatively: 6-Phospho-D-gluconate + NAD+ <=> D-Ribulose 5-phosphate + CO2 + NADH + H+ (R10221, EC 1.1.1.343). Catalysed by 6-phosphogluconate dehydrogenase: gnD, gnd.
Step 4: D-Ribulose 5-phosphate <=> D-Xylulose 5-phosphate (R01529, EC 5.1.3.1). Catalysed by ribulose-phosphate 3-epimerase: rpe (Jiend_05730).
Step 5: From the product of step 3: D-Ribulose 5-phosphate <=> D-Ribose 5-phosphate. D-Ribose 5-phosphate <=> D-Ribulose 5-phosphate (R01056, EC 5.3.1.6). Catalysed by ribose 5-phosphate isomerase B: Jiend_41130.
Step 6: D-Ribose 5-phosphate + D-Xylulose 5-phosphate <=> Sedoheptulose 7-phosphate + D-Glyceraldehyde 3-phosphate. Sedoheptulose 7-phosphate + D-Glyceraldehyde 3-phosphate <=> D-Ribose 5-phosphate + D-Xylulose 5-phosphate (R01641, EC 2.2.1.1). Catalysed by transketolase: Jiend_29830, Jiend_29840, Jiend_43010, Jiend_43020, tktA (Jiend_47480), tkt1A (Jiend_51370), tkt1B (Jiend_51380).
Step 7: Sedoheptulose 7-phosphate + D-Glyceraldehyde 3-phosphate <=> D-Erythrose 4-phosphate + D-Fructose 6-phosphate (R08575, EC 2.2.1.2). Catalysed by transaldolase: talA (Jiend_47470).
Step 8: D-Erythrose 4-phosphate + D-Xylulose 5-phosphate <=> D-Fructose 6-phosphate + D-Glyceraldehyde 3-phosphate. D-Fructose 6-phosphate + D-Glyceraldehyde 3-phosphate <=> D-Erythrose 4-phosphate + D-Xylulose 5-phosphate (R01067, EC 2.2.1.1). Catalysed by transketolase: Jiend_29830, Jiend_29840, Jiend_43010, Jiend_43020, tktA, tkt1A, tkt1B.
Step 9: D-Fructose 6-phosphate <=> alpha-D-Glucose 6-phosphate. alpha-D-Glucose 6-phosphate <=> D-Fructose 6-phosphate (R13199, EC 5.3.1.9). Catalysed by glucose-6-phosphate isomerase: pgi_1 (Jiend_02260), pgi_2 (Jiend_47460); glucose/mannose-6-phosphate isomerase: Jiend_18660.
Step 10: alpha-D-Glucose 6-phosphate <=> beta-D-Glucose 6-phosphate (R02739, EC 5.3.1.9). Catalysed by glucose-6-phosphate isomerase: pgi_1, pgi_2; glucose/mannose-6-phosphate isomerase: Jiend_18660.

Valine/isoleucine biosynthesis, pyruvate => valine / 2-oxobutanoate => isoleucine (module M00019, complete in this genome):
Step 1: Pyruvate <=> (S)-2-Acetolactate. (S)-2-Acetolactate + CO2 <=> 2 Pyruvate (R00226, EC 2.2.1.6). Catalysed by acetolactate synthase I/II/III large subunit: ilvB (Jiend_14530); acetolactate synthase I/III small subunit: ilvH (Jiend_14520).
Step 2: (S)-2-Acetolactate <=> 3-Hydroxy-3-methyl-2-oxobutanoic acid (R05071, EC 1.1.1.86). Catalysed by ketol-acid reductoisomerase: ilvC (Jiend_14510).
Step 3: 3-Hydroxy-3-methyl-2-oxobutanoic acid => (R)-2,3-Dihydroxy-3-methylbutanoate. (R)-2,3-Dihydroxy-3-methylbutanoate + NADP+ <=> 3-Hydroxy-3-methyl-2-oxobutanoic acid + NADPH + H+ (R04440, EC 1.1.1.86). Catalysed by ketol-acid reductoisomerase: ilvC.
  Alternative to steps 2-3: (S)-2-Acetolactate => (R)-2,3-Dihydroxy-3-methylbutanoate. (R)-2,3-Dihydroxy-3-methylbutanoate + NADP+ <=> (S)-2-Acetolactate + NADPH + H+ (R04439, EC 1.1.1.86). Catalysed by ketol-acid reductoisomerase: ilvC.
Step 4: (R)-2,3-Dihydroxy-3-methylbutanoate <=> 3-Methyl-2-oxobutanoic acid. (R)-2,3-Dihydroxy-3-methylbutanoate <=> 3-Methyl-2-oxobutanoic acid + H2O (R04441, EC 4.2.1.9). Catalysed by dihydroxy-acid dehydratase: ilvD (Jiend_14560).
Step 5: 3-Methyl-2-oxobutanoic acid <=> L-Valine. L-Valine + 2-Oxoglutarate <=> 3-Methyl-2-oxobutanoic acid + L-Glutamate (R01214, EC 2.6.1.42). Catalysed by branched-chain amino acid aminotransferase: Jiend_14460.
Step 6: New starting compound: 2-Oxobutanoate <=> (S)-2-Aceto-2-hydroxybutanoate. Pyruvate + 2-Oxobutanoate <=> (S)-2-Aceto-2-hydroxybutanoate + CO2 (R08648, EC 2.2.1.6). Catalysed by acetolactate synthase I/II/III large subunit: ilvB; acetolactate synthase I/III small subunit: ilvH.
Step 7: (S)-2-Aceto-2-hydroxybutanoate <=> (R)-3-Hydroxy-3-methyl-2-oxopentanoate (R05069, EC 1.1.1.86). Catalysed by ketol-acid reductoisomerase: ilvC.
Step 8: (R)-3-Hydroxy-3-methyl-2-oxopentanoate => (R)-2,3-Dihydroxy-3-methylpentanoate. (R)-2,3-Dihydroxy-3-methylpentanoate + NADP+ <=> (R)-3-Hydroxy-3-methyl-2-oxopentanoate + NADPH + H+ (R05068, EC 1.1.1.86). Catalysed by ketol-acid reductoisomerase: ilvC.
Step 9: (R)-2,3-Dihydroxy-3-methylpentanoate <=> (S)-3-Methyl-2-oxopentanoic acid. (R)-2,3-Dihydroxy-3-methylpentanoate <=> (S)-3-Methyl-2-oxopentanoic acid + H2O (R05070, EC 4.2.1.9). Catalysed by dihydroxy-acid dehydratase: ilvD.
Step 10: (S)-3-Methyl-2-oxopentanoic acid <=> L-Isoleucine. L-Isoleucine + 2-Oxoglutarate <=> (S)-3-Methyl-2-oxopentanoic acid + L-Glutamate (R02199, EC 2.6.1.42). Catalysed by branched-chain amino acid aminotransferase: Jiend_14460.

De novo purine biosynthesis, PRPP + glutamine => IMP (module M00048, complete in this genome):
Step 1: 5-Phospho-alpha-D-ribose 1-diphosphate + L-Glutamine <=> 5-Phosphoribosylamine. 5-Phosphoribosylamine + Diphosphate + L-Glutamate <=> L-Glutamine + 5-Phospho-alpha-D-ribose 1-diphosphate + H2O (R01072, EC 2.4.2.14). Catalysed by amidophosphoribosyltransferase: purF (Jiend_26560).
Step 2: 5-Phosphoribosylamine <=> 5'-Phosphoribosylglycinamide. ATP + 5-Phosphoribosylamine + Glycine <=> ADP + Orthophosphate + 5'-Phosphoribosylglycinamide (R04144, EC 6.3.4.13). Catalysed by phosphoribosylamine---glycine ligase: purD (Jiend_26900).
Step 3: 5'-Phosphoribosylglycinamide <=> 5'-Phosphoribosyl-N-formylglycinamide. 10-Formyltetrahydrofolate + 5'-Phosphoribosylglycinamide <=> Tetrahydrofolate + 5'-Phosphoribosyl-N-formylglycinamide (R04325, EC 2.1.2.2). Catalysed by phosphoribosylglycinamide formyltransferase 1: purN (Jiend_37150).
Step 4: 5'-Phosphoribosyl-N-formylglycinamide <=> 2-(Formamido)-N1-(5'-phosphoribosyl)acetamidine. ATP + 5'-Phosphoribosyl-N-formylglycinamide + L-Glutamine + H2O <=> ADP + Orthophosphate + 2-(Formamido)-N1-(5'-phosphoribosyl)acetamidine + L-Glutamate (R04463, EC 6.3.5.3). Catalysed by phosphoribosylformylglycinamidine synthase subunit PurS: purS (Jiend_26620); phosphoribosylformylglycinamidine synthase subunit PurQ / glutaminase: purL_2 (Jiend_26610); phosphoribosylformylglycinamidine synthase subunit PurL: purL_1 (Jiend_26600).
Step 5: 2-(Formamido)-N1-(5'-phosphoribosyl)acetamidine <=> Aminoimidazole ribotide. ATP + 2-(Formamido)-N1-(5'-phosphoribosyl)acetamidine <=> ADP + Orthophosphate + Aminoimidazole ribotide (R04208, EC 6.3.3.1). Catalysed by phosphoribosylformylglycinamidine cyclo-ligase: purM (Jiend_26550).
Step 6: Aminoimidazole ribotide <=> 5-Carboxyamino-1-(5-phospho-D-ribosyl)imidazole. ATP + Aminoimidazole ribotide + HCO3- <=> ADP + Orthophosphate + 5-Carboxyamino-1-(5-phospho-D-ribosyl)imidazole (R07404, EC 6.3.4.18). Catalysed by 5-(carboxyamino)imidazole ribonucleotide synthase: purK (Jiend_19210).
Step 7: 5-Carboxyamino-1-(5-phospho-D-ribosyl)imidazole <=> 1-(5-Phospho-D-ribosyl)-5-amino-4-imidazolecarboxylate (R07405, EC 5.4.99.18). Catalysed by 5-(carboxyamino)imidazole ribonucleotide mutase: purE (Jiend_19200).
Step 8: 1-(5-Phospho-D-ribosyl)-5-amino-4-imidazolecarboxylate <=> 1-(5'-Phosphoribosyl)-5-amino-4-(N-succinocarboxamide)-imidazole. ATP + 1-(5-Phospho-D-ribosyl)-5-amino-4-imidazolecarboxylate + L-Aspartate <=> ADP + Orthophosphate + 1-(5'-Phosphoribosyl)-5-amino-4-(N-succinocarboxamide)-imidazole (R04591, EC 6.3.2.6). Catalysed by phosphoribosylaminoimidazole-succinocarboxamide synthase: purC (Jiend_38380).
Step 9: 1-(5'-Phosphoribosyl)-5-amino-4-(N-succinocarboxamide)-imidazole <=> 1-(5'-Phosphoribosyl)-5-amino-4-imidazolecarboxamide. 1-(5'-Phosphoribosyl)-5-amino-4-(N-succinocarboxamide)-imidazole <=> Fumarate + 1-(5'-Phosphoribosyl)-5-amino-4-imidazolecarboxamide (R04559, EC 4.3.2.2). Catalysed by adenylosuccinate lyase: purB (Jiend_26640).
Step 10: 1-(5'-Phosphoribosyl)-5-amino-4-imidazolecarboxamide <=> 1-(5'-Phosphoribosyl)-5-formamido-4-imidazolecarboxamide. 10-Formyltetrahydrofolate + 1-(5'-Phosphoribosyl)-5-amino-4-imidazolecarboxamide <=> Tetrahydrofolate + 1-(5'-Phosphoribosyl)-5-formamido-4-imidazolecarboxamide (R04560, EC 2.1.2.3). Catalysed by phosphoribosylaminoimidazolecarboxamide formyltransferase / IMP cyclohydrolase: purH (Jiend_37160).
Step 11: 1-(5'-Phosphoribosyl)-5-formamido-4-imidazolecarboxamide <=> IMP. IMP + H2O <=> 1-(5'-Phosphoribosyl)-5-formamido-4-imidazolecarboxamide (R01127, EC 3.5.4.10). Catalysed by phosphoribosylaminoimidazolecarboxamide formyltransferase / IMP cyclohydrolase: purH.

Histidine biosynthesis, PRPP => histidine (module M00026, complete in this genome):
Step 1: 5-Phospho-alpha-D-ribose 1-diphosphate <=> 1-(5-Phospho-D-ribosyl)-ATP. 1-(5-Phospho-D-ribosyl)-ATP + Diphosphate <=> ATP + 5-Phospho-alpha-D-ribose 1-diphosphate (R01071, EC 2.4.2.17). Catalysed by ATP phosphoribosyltransferase: hisG (Jiend_05620).
Step 2: 1-(5-Phospho-D-ribosyl)-ATP <=> Phosphoribosyl-AMP. 1-(5-Phospho-D-ribosyl)-ATP + H2O <=> Phosphoribosyl-AMP + Diphosphate (R04035, EC 3.6.1.31). Catalysed by phosphoribosyl-ATP pyrophosphohydrolase: hisE (Jiend_05630).
Step 3: Phosphoribosyl-AMP <=> 5-(5-Phospho-D-ribosylaminoformimino)-1-(5-phosphoribosyl)-imidazole-4-carboxamide. Phosphoribosyl-AMP + H2O <=> 5-(5-Phospho-D-ribosylaminoformimino)-1-(5-phosphoribosyl)-imidazole-4-carboxamide (R04037, EC 3.5.4.19). Catalysed by phosphoribosyl-AMP cyclohydrolase: Jiend_46300.
Step 4: 5-(5-Phospho-D-ribosylaminoformimino)-1-(5-phosphoribosyl)-imidazole-4-carboxamide <=> N-(5'-Phospho-D-1'-ribulosylformimino)-5-amino-1-(5''-phospho-D-ribosyl)-4-imidazolecarboxamide (R04640, EC 5.3.1.16). Catalysed by phosphoribosyl isomerase A: hisA (Jiend_46170).
Step 5: N-(5'-Phospho-D-1'-ribulosylformimino)-5-amino-1-(5''-phospho-D-ribosyl)-4-imidazolecarboxamide <=> D-erythro-1-(Imidazol-4-yl)glycerol 3-phosphate. N-(5'-Phospho-D-1'-ribulosylformimino)-5-amino-1-(5''-phospho-D-ribosyl)-4-imidazolecarboxamide + L-Glutamine <=> D-erythro-1-(Imidazol-4-yl)glycerol 3-phosphate + 1-(5'-Phosphoribosyl)-5-amino-4-imidazolecarboxamide + L-Glutamate (R04558, EC 4.3.2.10). Catalysed by imidazole glycerol-phosphate synthase subunit HisF: hisF (Jiend_46180); imidazole glycerol-phosphate synthase subunit HisH: hisH (Jiend_46150).
Step 6: D-erythro-1-(Imidazol-4-yl)glycerol 3-phosphate <=> 3-(Imidazol-4-yl)-2-oxopropyl phosphate. D-erythro-1-(Imidazol-4-yl)glycerol 3-phosphate <=> 3-(Imidazol-4-yl)-2-oxopropyl phosphate + H2O (R03457, EC 4.2.1.19). Catalysed by imidazoleglycerol-phosphate dehydratase: hisB (Jiend_46130).
Step 7: 3-(Imidazol-4-yl)-2-oxopropyl phosphate <=> L-Histidinol phosphate. L-Histidinol phosphate + 2-Oxoglutarate <=> 3-(Imidazol-4-yl)-2-oxopropyl phosphate + L-Glutamate (R03243, EC 2.6.1.9). Catalysed by histidinol-phosphate aminotransferase: hisC_1 (Jiend_33150), Jiend_40790, hisC_2 (Jiend_46120).
Step 8: L-Histidinol phosphate <=> L-Histidinol. L-Histidinol phosphate + H2O <=> L-Histidinol + Orthophosphate (R03013, EC 3.1.3.15). Catalysed by histidinol-phosphatase: Jiend_38460.
Step 9: L-Histidinol <=> L-Histidinal. L-Histidinol + NAD+ <=> L-Histidinal + NADH + H+ (R03012, EC 1.1.1.23). Catalysed by histidinol dehydrogenase: hisD (Jiend_46110).
Step 10: L-Histidinal <=> L-Histidine. L-Histidinal + H2O + NAD+ <=> L-Histidine + NADH + H+ (R01163, EC 1.1.1.23). Catalysed by histidinol dehydrogenase: hisD.

Lysine biosynthesis, succinyl-DAP pathway, aspartate => lysine (module M00016, complete in this genome):
Step 1: L-Aspartate <=> 4-Phospho-L-aspartate. ATP + L-Aspartate <=> ADP + 4-Phospho-L-aspartate (R00480, EC 2.7.2.4). Catalysed by aspartate kinase: ask (Jiend_31920).
Step 2: 4-Phospho-L-aspartate <=> L-Aspartate 4-semialdehyde. L-Aspartate 4-semialdehyde + Orthophosphate + NADP+ <=> 4-Phospho-L-aspartate + NADPH + H+ (R02291, EC 1.2.1.11). Catalysed by aspartate-semialdehyde dehydrogenase: asd_1 (Jiend_31930), asd_2 (Jiend_40500).
Step 3: L-Aspartate 4-semialdehyde <=> (2S,4S)-4-Hydroxy-2,3,4,5-tetrahydrodipicolinate. L-Aspartate 4-semialdehyde + Pyruvate <=> (2S,4S)-4-Hydroxy-2,3,4,5-tetrahydrodipicolinate + H2O (R10147, EC 4.3.3.7). Catalysed by 4-hydroxy-tetrahydrodipicolinate synthase: dapA2 (Jiend_12690).
Step 4: (2S,4S)-4-Hydroxy-2,3,4,5-tetrahydrodipicolinate <=> 2,3,4,5-Tetrahydrodipicolinate. 2,3,4,5-Tetrahydrodipicolinate + NAD+ + H2O <=> (2S,4S)-4-Hydroxy-2,3,4,5-tetrahydrodipicolinate + NADH + H+ (R04198, EC 1.17.1.8). Catalysed by 4-hydroxy-tetrahydrodipicolinate reductase: dapB (Jiend_12750). Alternatively: 2,3,4,5-Tetrahydrodipicolinate + NADP+ + H2O <=> (2S,4S)-4-Hydroxy-2,3,4,5-tetrahydrodipicolinate + NADPH + H+ (R04199, EC 1.17.1.8). Catalysed by 4-hydroxy-tetrahydrodipicolinate reductase: dapB.
Step 5: 2,3,4,5-Tetrahydrodipicolinate <=> N-Succinyl-2-L-amino-6-oxoheptanedioate. Succinyl-CoA + 2,3,4,5-Tetrahydrodipicolinate + H2O <=> CoA + N-Succinyl-2-L-amino-6-oxoheptanedioate (R04365, EC 2.3.1.117). Catalysed by 2,3,4,5-tetrahydropyridine-2,6-dicarboxylate N-succinyltransferase: Jiend_38080.
Step 6: N-Succinyl-2-L-amino-6-oxoheptanedioate <=> N-Succinyl-LL-2,6-diaminoheptanedioate. N-Succinyl-LL-2,6-diaminoheptanedioate + 2-Oxoglutarate <=> N-Succinyl-2-L-amino-6-oxoheptanedioate + L-Glutamate (R04475, EC 2.6.1.17). Catalysed by acetylornithine/N-succinyldiaminopimelate aminotransferase: argD (Jiend_05460); N-succinyldiaminopimelate aminotransferase: Jiend_36510.
Step 7: N-Succinyl-LL-2,6-diaminoheptanedioate <=> LL-2,6-Diaminoheptanedioate. N-Succinyl-LL-2,6-diaminoheptanedioate + H2O <=> Succinate + LL-2,6-Diaminoheptanedioate (R02734, EC 3.5.1.18). Catalysed by succinyl-diaminopimelate desuccinylase: Jiend_38100.
Step 8: LL-2,6-Diaminoheptanedioate <=> meso-2,6-Diaminoheptanedioate (R02735, EC 5.1.1.7). Catalysed by diaminopimelate epimerase: dapF (Jiend_12140).
Step 9: meso-2,6-Diaminoheptanedioate <=> L-Lysine. meso-2,6-Diaminoheptanedioate <=> L-Lysine + CO2 (R00451, EC 4.1.1.20). Catalysed by diaminopimelate decarboxylase: lysA_1 (Jiend_39360), lysA_2 (Jiend_53410).

Riboflavin biosynthesis, plants and bacteria, GTP => riboflavin/FMN/FAD (module M00125, complete in this genome):
Step 1: GTP <=> 2,5-Diamino-6-(5-phospho-D-ribosylamino)pyrimidin-4(3H)-one. GTP + 4 H2O <=> Formate + 2,5-Diamino-6-(5-phospho-D-ribosylamino)pyrimidin-4(3H)-one + 2 Orthophosphate (R00425, EC 3.5.4.25). Catalysed by GTP cyclohydrolase II: ribA_2 (Jiend_59530); 3,4-dihydroxy 2-butanone 4-phosphate synthase / GTP cyclohydrolase II: ribA_1 (Jiend_05680).
Step 2: 2,5-Diamino-6-(5-phospho-D-ribosylamino)pyrimidin-4(3H)-one <=> 5-Amino-6-(5'-phosphoribosylamino)uracil. 2,5-Diamino-6-(5-phospho-D-ribosylamino)pyrimidin-4(3H)-one + H2O <=> 5-Amino-6-(5'-phosphoribosylamino)uracil + Ammonia (R03459, EC 3.5.4.26). Catalysed by diaminohydroxyphosphoribosylaminopyrimidine deaminase / 5-amino-6-(5-phosphoribosylamino)uracil reductase: ribD (Jiend_05710).
Step 3: 5-Amino-6-(5'-phosphoribosylamino)uracil <=> 5-Amino-6-(5'-phospho-D-ribitylamino)uracil. 5-Amino-6-(5'-phospho-D-ribitylamino)uracil + NADP+ <=> 5-Amino-6-(5'-phosphoribosylamino)uracil + NADPH + H+ (R03458, EC 1.1.1.193). Catalysed by diaminohydroxyphosphoribosylaminopyrimidine deaminase / 5-amino-6-(5-phosphoribosylamino)uracil reductase: ribD.
Step 4: 5-Amino-6-(5'-phospho-D-ribitylamino)uracil <=> 5-Amino-6-(1-D-ribitylamino)uracil. 5-Amino-6-(5'-phospho-D-ribitylamino)uracil + H2O <=> 5-Amino-6-(1-D-ribitylamino)uracil + Orthophosphate (R07280, EC 3.1.3.104). Catalysed by FMN hydrolase / 5-amino-6-(5-phospho-D-ribitylamino)uracil phosphatase: Jiend_16090.
Step 5: New starting compound: D-Ribulose 5-phosphate <=> L-3,4-Dihydroxybutan-2-one 4-phosphate. D-Ribulose 5-phosphate <=> L-3,4-Dihydroxybutan-2-one 4-phosphate + Formate (R07281, EC 4.1.99.12). Catalysed by 3,4-dihydroxy 2-butanone 4-phosphate synthase / GTP cyclohydrolase II: ribA_1.
Step 6: 5-Amino-6-(1-D-ribitylamino)uracil + L-3,4-Dihydroxybutan-2-one 4-phosphate <=> 6,7-Dimethyl-8-(D-ribityl)lumazine. 5-Amino-6-(1-D-ribitylamino)uracil + L-3,4-Dihydroxybutan-2-one 4-phosphate <=> 6,7-Dimethyl-8-(D-ribityl)lumazine + 2 H2O + Orthophosphate (R04457, EC 2.5.1.78). Catalysed by 6,7-dimethyl-8-ribityllumazine synthase: ribE (Jiend_05670).
Step 7: 6,7-Dimethyl-8-(D-ribityl)lumazine <=> Riboflavin. 2 6,7-Dimethyl-8-(D-ribityl)lumazine <=> Riboflavin + 5-Amino-6-(1-D-ribitylamino)uracil (R00066, EC 2.5.1.9). Catalysed by riboflavin synthase: Jiend_05700.
Step 8: Riboflavin <=> FMN. ATP + Riboflavin <=> ADP + FMN (R00549, EC 2.7.1.26). Catalysed by riboflavin kinase / FMN adenylyltransferase: Jiend_12790.
Step 9: FMN <=> FAD. ATP + FMN <=> Diphosphate + FAD (R00161, EC 2.7.7.2). Catalysed by riboflavin kinase / FMN adenylyltransferase: Jiend_12790.

Deoxyribonucleotide biosynthesis, ADP/GDP/CDP/UDP => dATP/dGTP/dCTP/dUTP (module M00053, complete in this genome):
Step 1: ADP <=> dADP. dADP + Thioredoxin disulfide + H2O <=> Thioredoxin + ADP (R02017, EC 1.17.4.1). Catalysed by ribonucleoside-diphosphate reductase alpha chain: Jiend_12090, Jiend_54100; ribonucleoside-diphosphate reductase beta chain: nrdB (Jiend_54120).
Step 2: dADP <=> dATP. ATP + dADP <=> ADP + dATP (R01137, EC 2.7.4.6). Catalysed by nucleoside-diphosphate kinase: ndk (Jiend_41700).
Step 3: New starting compound: GDP <=> dGDP. dGDP + Thioredoxin disulfide + H2O <=> GDP + Thioredoxin (R02019, EC 1.17.4.1). Catalysed by ribonucleoside-diphosphate reductase alpha chain: Jiend_12090, Jiend_54100; ribonucleoside-diphosphate reductase beta chain: nrdB.
Step 4: dGDP <=> dGTP. ATP + dGDP <=> ADP + dGTP (R01857, EC 2.7.4.6). Catalysed by nucleoside-diphosphate kinase: ndk.
Step 5: New starting compound: CDP <=> dCDP. dCDP + Thioredoxin disulfide + H2O <=> Thioredoxin + CDP (R02024, EC 1.17.4.1). Catalysed by ribonucleoside-diphosphate reductase alpha chain: Jiend_12090, Jiend_54100; ribonucleoside-diphosphate reductase beta chain: nrdB.
Step 6: dCDP <=> dCTP. ATP + dCDP <=> ADP + dCTP (R02326, EC 2.7.4.6). Catalysed by nucleoside-diphosphate kinase: ndk.
Step 7: New starting compound: UDP <=> dUDP. dUDP + Thioredoxin disulfide + H2O <=> Thioredoxin + UDP (R02018, EC 1.17.4.1). Catalysed by ribonucleoside-diphosphate reductase alpha chain: Jiend_12090, Jiend_54100; ribonucleoside-diphosphate reductase beta chain: nrdB.
Step 8: dUDP <=> dUTP. ATP + dUDP <=> ADP + dUTP (R02331, EC 2.7.4.6). Catalysed by nucleoside-diphosphate kinase: ndk.

UDP-MurNAc biosynthesis, Fru-6P => UDP-MurNAc (module M00995, complete in this genome):
Step 1: D-Fructose 6-phosphate <=> D-Glucosamine 6-phosphate. L-Glutamine + D-Fructose 6-phosphate <=> L-Glutamate + D-Glucosamine 6-phosphate (R00768, EC 2.6.1.16). Catalysed by glutamine---fructose-6-phosphate transaminase (isomerizing): glmS (Jiend_36520), Jiend_38610.
Step 2: D-Glucosamine 6-phosphate <=> alpha-D-Glucosamine 1-phosphate. alpha-D-Glucosamine 1-phosphate <=> D-Glucosamine 6-phosphate (R02060, EC 5.4.2.10). Catalysed by phosphoglucosamine mutase: glmM (Jiend_36500).
Step 3: alpha-D-Glucosamine 1-phosphate <=> N-Acetyl-alpha-D-glucosamine 1-phosphate. Acetyl-CoA + alpha-D-Glucosamine 1-phosphate <=> CoA + N-Acetyl-alpha-D-glucosamine 1-phosphate (R05332, EC 2.3.1.157). Catalysed by bifunctional UDP-N-acetylglucosamine pyrophosphorylase / glucosamine-1-phosphate N-acetyltransferase: glmU (Jiend_20980).
Step 4: N-Acetyl-alpha-D-glucosamine 1-phosphate <=> UDP-N-acetyl-alpha-D-glucosamine. UTP + N-Acetyl-alpha-D-glucosamine 1-phosphate <=> Diphosphate + UDP-N-acetyl-alpha-D-glucosamine (R00416, EC 2.7.7.23). Catalysed by bifunctional UDP-N-acetylglucosamine pyrophosphorylase / glucosamine-1-phosphate N-acetyltransferase: glmU.
Step 5: UDP-N-acetyl-alpha-D-glucosamine <=> UDP-N-acetyl-3-(1-carboxyvinyl)-D-glucosamine. Phosphoenolpyruvate + UDP-N-acetyl-alpha-D-glucosamine <=> UDP-N-acetyl-3-(1-carboxyvinyl)-D-glucosamine + Orthophosphate (R00660, EC 2.5.1.7). Catalysed by UDP-N-acetylglucosamine 1-carboxyvinyltransferase: murA_1 (Jiend_39680), murA_2 (Jiend_44880).
Step 6: UDP-N-acetyl-3-(1-carboxyvinyl)-D-glucosamine <=> UDP-N-acetylmuramate. UDP-N-acetylmuramate + NAD+ <=> UDP-N-acetyl-3-(1-carboxyvinyl)-D-glucosamine + NADH + H+ (R03191, EC 1.3.1.98). Catalysed by UDP-N-acetylmuramate dehydrogenase: murB (Jiend_34390). Alternatively: UDP-N-acetylmuramate + NADP+ <=> UDP-N-acetyl-3-(1-carboxyvinyl)-D-glucosamine + NADPH + H+ (R03192, EC 1.3.1.98). Catalysed by UDP-N-acetylmuramate dehydrogenase: murB.

Glyoxylate cycle (module M00012, complete in this genome):
Step 1: Acetyl-CoA + Oxaloacetate <=> Citrate. Reaction R00351 (gltA, Jiend_23200), as in step 1 of module M00009.
Step 2: Citrate <=> cis-Aconitate. Reaction R01325 (acnA), as in step 2 of module M00009.
Step 3: cis-Aconitate <=> Isocitrate. Reaction R01900 (acnA), as in step 2 of module M00009.
Step 4: Isocitrate <=> Glyoxylate. Isocitrate <=> Succinate + Glyoxylate (R00479, EC 4.1.3.1). Catalysed by isocitrate/methylisocitrate lyase: aceA (Jiend_56640).
Step 5: Acetyl-CoA + Glyoxylate <=> (S)-Malate. (S)-Malate + CoA <=> Acetyl-CoA + H2O + Glyoxylate (R00472, EC 2.3.3.9). Catalysed by malate synthase: aceB (Jiend_56650).
Step 6: (S)-Malate <=> Oxaloacetate. Reaction R00342 (Jiend_37180), as in step 10 of module M00009.

Threonine biosynthesis, aspartate => homoserine => threonine (module M00018, complete in this genome):
Step 1: L-Aspartate <=> 4-Phospho-L-aspartate. Reaction R00480 (ask), as in step 1 of module M00016.
Step 2: 4-Phospho-L-aspartate <=> L-Aspartate 4-semialdehyde. Reaction R02291 (asd_1, asd_2), as in step 2 of module M00016.
Step 3: L-Aspartate 4-semialdehyde <=> L-Homoserine. L-Homoserine + NAD+ <=> L-Aspartate 4-semialdehyde + NADH + H+ (R01773, EC 1.1.1.3). Catalysed by homoserine dehydrogenase: Jiend_39370. Alternatively: L-Homoserine + NADP+ <=> L-Aspartate 4-semialdehyde + NADPH + H+ (R01775, EC 1.1.1.3). Catalysed by homoserine dehydrogenase: Jiend_39370.
Step 4: L-Homoserine <=> O-Phospho-L-homoserine. ATP + L-Homoserine <=> ADP + O-Phospho-L-homoserine (R01771, EC 2.7.1.39). Catalysed by homoserine kinase: thrB (Jiend_39430).
Step 5: O-Phospho-L-homoserine <=> L-Threonine. O-Phospho-L-homoserine + H2O <=> L-Threonine + Orthophosphate (R01466, EC 4.2.3.1). Catalysed by threonine synthase: Jiend_33700, Jiend_39380.

Lycopene biosynthesis, geranylgeranyl-PP => lycopene (module M00097, complete in this genome):
Step 1: Geranylgeranyl diphosphate <=> Prephytoene diphosphate. 2 Geranylgeranyl diphosphate <=> Diphosphate + Prephytoene diphosphate (R02065, EC 2.5.1.32). Catalysed by 15-cis-phytoene synthase: crtB (Jiend_26320).
Step 2: Prephytoene diphosphate <=> 15-cis-Phytoene. Prephytoene diphosphate <=> Diphosphate + 15-cis-Phytoene (R04218, EC 2.5.1.32). Catalysed by 15-cis-phytoene synthase: crtB.
Step 3: 15-cis-Phytoene <=> 15,9'-dicis-Phytofluene. Reaction R09653.
Step 4: 15,9'-dicis-Phytofluene <=> 9,15,9'-tricis-zeta-Carotene. Reaction R09654.
Step 5: 9,15,9'-tricis-zeta-Carotene <=> 9,9'-dicis-zeta-Carotene. Reaction R09655.
Step 6: 9,9'-dicis-zeta-Carotene <=> 7,9,9'-tricis-Neurosporene. Reaction R09656.
Step 7: 7,9,9'-tricis-Neurosporene <=> 7,9,7',9'-tetracis-Lycopene. Reaction R09658.
Step 8: 7,9,7',9'-tetracis-Lycopene <=> Lycopene. Reaction R07512.
Step 9: From the product of step 2: 15-cis-Phytoene <=> all-trans-Phytofluene. 15-cis-Phytoene + Acceptor <=> all-trans-Phytofluene + Reduced acceptor (R09692, EC 1.3.99.28, 1.3.99.29, 1.3.99.31). Catalysed by phytoene desaturase: Jiend_26340.
Step 10: all-trans-Phytofluene <=> all-trans-zeta-Carotene. all-trans-Phytofluene + Acceptor <=> all-trans-zeta-Carotene + Reduced acceptor (R04787, EC 1.3.99.28, 1.3.99.29, 1.3.99.31). Catalysed by phytoene desaturase: Jiend_26340.
Step 11: all-trans-zeta-Carotene <=> all-trans-Neurosporene. all-trans-zeta-Carotene + Reduced acceptor + Oxygen <=> all-trans-Neurosporene + 2 H2O + Acceptor (R04798, EC 1.3.99.26, 1.3.99.28, 1.3.99.31). Catalysed by phytoene desaturase: Jiend_26340.
Step 12: all-trans-Neurosporene <=> Lycopene. all-trans-Neurosporene + Reduced acceptor + Oxygen <=> Lycopene + Acceptor + 2 H2O (R04800, EC 1.3.99.26, 1.3.99.31). Catalysed by phytoene desaturase: Jiend_26340.

Pyrimidine deoxyribonucleotide biosynthesis, UDP => dTTP (module M00938, complete in this genome):
Step 1: UDP <=> dUDP. Reaction R02018 (Jiend_12090, Jiend_54100, nrdB), as in step 7 of module M00053.
Step 2: dUDP <=> dUTP. Reaction R02331 (ndk), as in step 8 of module M00053.
Step 3: dUTP <=> dUMP. dUTP + H2O <=> dUMP + Diphosphate (R02100, EC 3.6.1.23). Catalysed by dUTP diphosphatase: dut (Jiend_11740).
Step 4: dUMP <=> dTMP. 5,10-Methylenetetrahydrofolate + dUMP + NADPH + H+ <=> Tetrahydrofolate + dTMP + NADP+ (R06613, EC 2.1.1.148). Catalysed by thymidylate synthase (FAD): thyX (Jiend_12700).
Step 5: dTMP <=> dTDP. ATP + dTMP <=> ADP + dTDP (R02094, EC 2.7.4.9). Catalysed by dTMP kinase: tmk_1 (Jiend_23920), tmk_2 (Jiend_40320).
Step 6: dTDP <=> dTTP. ATP + dTDP <=> ADP + dTTP (R02093, EC 2.7.4.6). Catalysed by nucleoside-diphosphate kinase: ndk.

Adenine ribonucleotide degradation, AMP => Urate (module M00958, complete in this genome):
Step 1: AMP <=> IMP. Reaction R00181.
Step 2: IMP <=> Inosine. IMP + H2O <=> Inosine + Orthophosphate (R01126, EC 3.1.3.5). Catalysed by 5'-nucleotidase: Jiend_48290; 5'/3'-nucleotidase: surE (Jiend_43580).
Step 3: From the substrate of step 1: AMP <=> Adenosine. AMP + H2O <=> Adenosine + Orthophosphate (R00183, EC 3.1.3.5). Catalysed by 5'-nucleotidase: Jiend_48290; 5'/3'-nucleotidase: surE.
Step 4: Adenosine <=> Inosine. Adenosine + H2O <=> Inosine + Ammonia (R01560, EC 3.5.4.4). Catalysed by adenosine deaminase: add1 (Jiend_20650).
Step 5: Inosine <=> Hypoxanthine. Inosine + Orthophosphate <=> Hypoxanthine + alpha-D-Ribose 1-phosphate (R01863, EC 2.4.2.1). Catalysed by purine-nucleoside phosphorylase: deoD-2 (Jiend_31420).
Step 6: Hypoxanthine <=> Xanthine. Hypoxanthine + NAD+ + H2O <=> Xanthine + NADH + H+ (R01768, EC 1.17.1.4). Catalysed by xanthine dehydrogenase YagR molybdenum-binding subunit: Jiend_30230; xanthine dehydrogenase YagS FAD-binding subunit: Jiend_30210; xanthine dehydrogenase YagT iron-sulfur-binding subunit: Jiend_30200.
Step 7: Xanthine <=> Urate. Xanthine + NAD+ + H2O <=> Urate + NADH + H+ (R02103, EC 1.17.1.4). Catalysed by xanthine dehydrogenase YagR molybdenum-binding subunit: Jiend_30230; xanthine dehydrogenase YagS FAD-binding subunit: Jiend_30210; xanthine dehydrogenase YagT iron-sulfur-binding subunit: Jiend_30200.

Menaquinone biosynthesis, futalosine pathway (module M00930, complete in this genome):
Step 1: Chorismate <=> 3-[(1-Carboxyvinyl)oxy]benzoate. Chorismate <=> 3-[(1-Carboxyvinyl)oxy]benzoate + H2O (R10666, EC 4.2.1.151). Catalysed by chorismate dehydratase: mqnA (Jiend_24900).
Step 2: 3-[(1-Carboxyvinyl)oxy]benzoate <=> 6-Amino-6-deoxyfutalosine. S-Adenosyl-L-methionine + 3-[(1-Carboxyvinyl)oxy]benzoate + H2O <=> 6-Amino-6-deoxyfutalosine + L-Methionine + HCO3- (R10667, EC 2.5.1.120). Catalysed by aminodeoxyfutalosine synthase: mqnE (Jiend_25040).
